Glyoxylate and dicarboxylate metabolism in Bacteroides finegoldii
Subsystem of 338188.169 (emmamglass/ProbioticsAndWomensHealth), a genome-scale metabolic model of Bacteroides finegoldii. It holds 9 reactions and 16 genes.
The model file names no subsystems; reactions are grouped by the subsystem or pathway that their identifiers have in BiGG, VMH, KEGG or MetaCyc, so a group may be only a fragment of its pathway.
Gene identifiers with a prefix, such as boa:Bovatus_01415, appear to be sequence matches in KEGG and can belong to other species.

1. Formyltetrahydrofolate Hydrolase, EC 3.5.1.10
   10-Formyltetrahydrofolate + H2O ⇌ Formate + H+ + Tetrahydrofolate  (cytosol)
   Genes: boa:Bovatus_01415

2. Nad+ Oxidoreductase, EC 1.17.1.9, 1.2.1.2
   NAD + Formate → NADH + CO2  (cytosol)
   Genes: tos:Theos_1375

3. Aminomethyltransferase, EC 1.4.4.2, 1.8.1.4, 2.1.2.10
   Glycine + Tetrahydrofolate + NAD ⇌ NH3 + 5-10-Methylenetetrahydrofolate + NADH + CO2  (cytosol)
   Genes: pdl:Pyrde_0940 or awo:Awo_c01690 or bcae:A4V03_04360 or boa:Bovatus_02671 or bcac:CGC64_11670 or bxy:BXY_23280

4. 1,2-Ethanediol:Nad+ Oxidoreductase, EC 1.1.1.77
   1,2-Ethanediol + NAD ⇌ Glycolaldehyde + NADH + H+  (cytosol)
   Genes: bxy:BXY_48200

5. 2-Keto-4-Hydroxyglutaric Aldolase, EC 4.1.3.16, 4.1.3.42
   4-Hydroxy-2-oxoglutarate ⇌ Pyruvate + Glyoxalate  (cytosol)
   Genes: bxy:BXY_00570

6. Glycolate dehydrogenase (NAD), EC 1.1.1.26, 1.1.1.29, 1.1.99.14
   NAD + Glycolate ⇌ NADH + Glyoxalate + H+  (cytosol)
   Genes: bcac:CGC64_11390

7. Phosphoglycolate Phosphatase, Glyoxysomal, EC 3.1.3.18
   2-Phosphoglycolate + H2O → Phosphate + Glycolate  (cytosol)
   Genes: boa:Bovatus_04547 or bcae:A4V03_02480

8. (S)-2-Hydroxy-Acid Oxidase, EC 1.1.3.15
   Glycolate + O2 → H2O2 + Glyoxalate  (cytosol)
   Genes: dml:Dmul_17490 or dms:E8L03_10965

9. (2S)-ethylmalonyl-CoA epimerase, EC 5.1.99.1
   Ethylmalonyl-CoA ⇌ (2R)-ethylmalonyl-CoA  (cytosol)
   Genes: bth:BT_1685

Genes: pdl:Pyrde_0940, awo:Awo_c01690, bcae:A4V03_04360, boa:Bovatus_02671, bcac:CGC64_11670, bxy:BXY_23280, boa:Bovatus_01415, tos:Theos_1375, bxy:BXY_48200, dml:Dmul_17490, dms:E8L03_10965, bxy:BXY_00570, bcac:CGC64_11390, boa:Bovatus_04547, bcae:A4V03_02480, bth:BT_1685